Pathway: Metabolic pathways - Butyricimonas faecihominis (part 1 of 5)
KEGG pathway bfh01100
Organism: Butyricimonas faecihominis (Prokaryotes > Bacteria > Bacteroidota > Butyricimonas)
The steps and any description are KEGG's general ones. This genome's genes are matched to them by orthology.
Class: Pathway map

[Fatty acid biosynthesis, elongation (module M00083, complete in this genome)]
Step 1: Acetyl-[acyl-carrier protein] + Malonyl-[acyl-carrier protein] <=> Acetoacetyl-[acp]. Acetyl-[acyl-carrier protein] + Malonyl-[acyl-carrier protein] <=> Acetoacetyl-[acp] + CO2 + Acyl-carrier protein (R04355, EC 2.3.1.179). Catalysed by 3-oxoacyl-[acyl-carrier-protein] synthase II: fabF (F1611_16875).
Step 2: Acetoacetyl-[acp] <=> (3R)-3-Hydroxybutanoyl-[acyl-carrier protein]. (3R)-3-Hydroxybutanoyl-[acyl-carrier protein] + NADP+ <=> Acetoacetyl-[acp] + NADPH + H+ (R04533, EC 1.1.1.100). Catalysed by 3-oxoacyl-[acyl-carrier protein] reductase: fabG (F1611_07230), F1611_19245.
Step 3: (3R)-3-Hydroxybutanoyl-[acyl-carrier protein] <=> But-2-enoyl-[acyl-carrier protein]. (3R)-3-Hydroxybutanoyl-[acyl-carrier protein] <=> But-2-enoyl-[acyl-carrier protein] + H2O (R04428, EC 4.2.1.59). Catalysed by UDP-3-O-[3-hydroxymyristoyl] N-acetylglucosamine deacetylase / 3-hydroxyacyl-[acyl-carrier-protein] dehydratase: F1611_13615.
Step 4: But-2-enoyl-[acyl-carrier protein] <=> Butyryl-[acp]. Butyryl-[acp] + NAD+ <=> But-2-enoyl-[acyl-carrier protein] + NADH + H+ (R04429, EC 1.3.1.9). Catalysed by enoyl-[acyl-carrier protein] reductase I: F1611_06355; enoyl-[acyl-carrier protein] reductase II: F1611_01445. Alternatively: Butyryl-[acp] + NADP+ <=> But-2-enoyl-[acyl-carrier protein] + NADPH + H+ (R04430, EC 1.3.1.10). Catalysed by enoyl-[acyl-carrier protein] reductase I: F1611_06355.
Step 5: Butyryl-[acp] + Malonyl-[acyl-carrier protein] <=> 3-Oxohexanoyl-[acp]. Butyryl-[acp] + Malonyl-[acyl-carrier protein] <=> 3-Oxohexanoyl-[acp] + CO2 + Acyl-carrier protein (R04952, EC 2.3.1.179). Catalysed by 3-oxoacyl-[acyl-carrier-protein] synthase II: fabF.
Step 6: 3-Oxohexanoyl-[acp] <=> (3R)-3-Hydroxyhexanoyl-[acyl-carrier protein]. (3R)-3-Hydroxyhexanoyl-[acyl-carrier protein] + NADP+ <=> 3-Oxohexanoyl-[acp] + NADPH + H+ (R04953, EC 1.1.1.100). Catalysed by 3-oxoacyl-[acyl-carrier protein] reductase: fabG, F1611_19245.
Step 7: (3R)-3-Hydroxyhexanoyl-[acyl-carrier protein] <=> trans-Hex-2-enoyl-[acp]. (3R)-3-Hydroxyhexanoyl-[acyl-carrier protein] <=> trans-Hex-2-enoyl-[acp] + H2O (R04954, EC 4.2.1.59). Catalysed by UDP-3-O-[3-hydroxymyristoyl] N-acetylglucosamine deacetylase / 3-hydroxyacyl-[acyl-carrier-protein] dehydratase: F1611_13615.
Step 8: trans-Hex-2-enoyl-[acp] <=> Hexanoyl-[acp]. Hexanoyl-[acp] + NAD+ <=> trans-Hex-2-enoyl-[acp] + NADH + H+ (R04955, EC 1.3.1.9). Catalysed by enoyl-[acyl-carrier protein] reductase I: F1611_06355; enoyl-[acyl-carrier protein] reductase II: F1611_01445. Alternatively: Hexanoyl-[acp] + NADP+ <=> trans-Hex-2-enoyl-[acp] + NADPH + H+ (R04956, EC 1.3.1.10). Catalysed by enoyl-[acyl-carrier protein] reductase I: F1611_06355.
Step 9: Hexanoyl-[acp] + Malonyl-[acyl-carrier protein] <=> 3-Oxooctanoyl-[acp]. Hexanoyl-[acp] + Malonyl-[acyl-carrier protein] <=> 3-Oxooctanoyl-[acp] + CO2 + Acyl-carrier protein (R04957, EC 2.3.1.179). Catalysed by 3-oxoacyl-[acyl-carrier-protein] synthase II: fabF.
Step 10: 3-Oxooctanoyl-[acp] <=> (3R)-3-Hydroxyoctanoyl-[acyl-carrier protein]. (3R)-3-Hydroxyoctanoyl-[acyl-carrier protein] + NADP+ <=> 3-Oxooctanoyl-[acp] + NADPH + H+ (R04536, EC 1.1.1.100). Catalysed by 3-oxoacyl-[acyl-carrier protein] reductase: fabG, F1611_19245.
Step 11: (3R)-3-Hydroxyoctanoyl-[acyl-carrier protein] <=> trans-Oct-2-enoyl-[acp]. (3R)-3-Hydroxyoctanoyl-[acyl-carrier protein] <=> trans-Oct-2-enoyl-[acp] + H2O (R04537, EC 4.2.1.59). Catalysed by UDP-3-O-[3-hydroxymyristoyl] N-acetylglucosamine deacetylase / 3-hydroxyacyl-[acyl-carrier-protein] dehydratase: F1611_13615.
Step 12: trans-Oct-2-enoyl-[acp] <=> Octanoyl-[acp]. Octanoyl-[acp] + NAD+ <=> trans-Oct-2-enoyl-[acp] + NADH + H+ (R04958, EC 1.3.1.9). Catalysed by enoyl-[acyl-carrier protein] reductase I: F1611_06355; enoyl-[acyl-carrier protein] reductase II: F1611_01445. Alternatively: Octanoyl-[acp] + NADP+ <=> trans-Oct-2-enoyl-[acp] + NADPH + H+ (R04959, EC 1.3.1.10). Catalysed by enoyl-[acyl-carrier protein] reductase I: F1611_06355.
Step 13: Octanoyl-[acp] + Malonyl-[acyl-carrier protein] <=> 3-Oxodecanoyl-[acp]. Octanoyl-[acp] + Malonyl-[acyl-carrier protein] <=> 3-Oxodecanoyl-[acp] + CO2 + Acyl-carrier protein (R04960, EC 2.3.1.179). Catalysed by 3-oxoacyl-[acyl-carrier-protein] synthase II: fabF.
Step 14: 3-Oxodecanoyl-[acp] <=> (3R)-3-Hydroxydecanoyl-[acyl-carrier protein]. (3R)-3-Hydroxydecanoyl-[acyl-carrier protein] + NADP+ <=> 3-Oxodecanoyl-[acp] + NADPH (R04534, EC 1.1.1.100). Catalysed by 3-oxoacyl-[acyl-carrier protein] reductase: fabG, F1611_19245.
Step 15: (3R)-3-Hydroxydecanoyl-[acyl-carrier protein] <=> trans-Dec-2-enoyl-[acp]. (3R)-3-Hydroxydecanoyl-[acyl-carrier protein] <=> trans-Dec-2-enoyl-[acp] + H2O (R04535, EC 4.2.1.59). Catalysed by UDP-3-O-[3-hydroxymyristoyl] N-acetylglucosamine deacetylase / 3-hydroxyacyl-[acyl-carrier-protein] dehydratase: F1611_13615.
Step 16: trans-Dec-2-enoyl-[acp] <=> Decanoyl-[acp]. Decanoyl-[acp] + NAD+ <=> trans-Dec-2-enoyl-[acp] + NADH + H+ (R04961, EC 1.3.1.9). Catalysed by enoyl-[acyl-carrier protein] reductase I: F1611_06355; enoyl-[acyl-carrier protein] reductase II: F1611_01445. Alternatively: Decanoyl-[acp] + NADP+ <=> trans-Dec-2-enoyl-[acp] + NADPH + H+ (R04962, EC 1.3.1.10). Catalysed by enoyl-[acyl-carrier protein] reductase I: F1611_06355.
Step 17: Decanoyl-[acp] + Malonyl-[acyl-carrier protein] <=> 3-Oxododecanoyl-[acp]. Decanoyl-[acp] + Malonyl-[acyl-carrier protein] <=> 3-Oxododecanoyl-[acp] + CO2 + Acyl-carrier protein (R04963, EC 2.3.1.179). Catalysed by 3-oxoacyl-[acyl-carrier-protein] synthase II: fabF.
Step 18: 3-Oxododecanoyl-[acp] <=> (3R)-3-Hydroxydodecanoyl-[acyl-carrier protein]. (3R)-3-Hydroxydodecanoyl-[acyl-carrier protein] + NADP+ <=> 3-Oxododecanoyl-[acp] + NADPH + H+ (R04964, EC 1.1.1.100). Catalysed by 3-oxoacyl-[acyl-carrier protein] reductase: fabG, F1611_19245.
Step 19: (3R)-3-Hydroxydodecanoyl-[acyl-carrier protein] <=> trans-Dodec-2-enoyl-[acp]. (3R)-3-Hydroxydodecanoyl-[acyl-carrier protein] <=> trans-Dodec-2-enoyl-[acp] + H2O (R04965, EC 4.2.1.59). Catalysed by UDP-3-O-[3-hydroxymyristoyl] N-acetylglucosamine deacetylase / 3-hydroxyacyl-[acyl-carrier-protein] dehydratase: F1611_13615.
Step 20: trans-Dodec-2-enoyl-[acp] <=> Dodecanoyl-[acyl-carrier protein]. Dodecanoyl-[acyl-carrier protein] + NAD+ <=> trans-Dodec-2-enoyl-[acp] + NADH + H+ (R04724, EC 1.3.1.9). Catalysed by enoyl-[acyl-carrier protein] reductase I: F1611_06355; enoyl-[acyl-carrier protein] reductase II: F1611_01445. Alternatively: Dodecanoyl-[acyl-carrier protein] + NADP+ <=> trans-Dodec-2-enoyl-[acp] + NADPH + H+ (R04725, EC 1.3.1.10). Catalysed by enoyl-[acyl-carrier protein] reductase I: F1611_06355.
Step 21: Dodecanoyl-[acyl-carrier protein] + Malonyl-[acyl-carrier protein] <=> 3-Oxotetradecanoyl-[acp]. Dodecanoyl-[acyl-carrier protein] + Malonyl-[acyl-carrier protein] <=> 3-Oxotetradecanoyl-[acp] + CO2 + Acyl-carrier protein (R04726, EC 2.3.1.179). Catalysed by 3-oxoacyl-[acyl-carrier-protein] synthase II: fabF.
Step 22: 3-Oxotetradecanoyl-[acp] <=> (3R)-3-Hydroxytetradecanoyl-[acyl-carrier protein]. (3R)-3-Hydroxytetradecanoyl-[acyl-carrier protein] + NADP+ <=> 3-Oxotetradecanoyl-[acp] + NADPH + H+ (R04566, EC 1.1.1.100). Catalysed by 3-oxoacyl-[acyl-carrier protein] reductase: fabG, F1611_19245.
Step 23: (3R)-3-Hydroxytetradecanoyl-[acyl-carrier protein] <=> trans-Tetradec-2-enoyl-[acp]. (3R)-3-Hydroxytetradecanoyl-[acyl-carrier protein] <=> trans-Tetradec-2-enoyl-[acp] + H2O (R04568, EC 4.2.1.59). Catalysed by UDP-3-O-[3-hydroxymyristoyl] N-acetylglucosamine deacetylase / 3-hydroxyacyl-[acyl-carrier-protein] dehydratase: F1611_13615.
Step 24: trans-Tetradec-2-enoyl-[acp] <=> Tetradecanoyl-[acp]. Tetradecanoyl-[acp] + NAD+ <=> trans-Tetradec-2-enoyl-[acp] + NADH + H+ (R04966, EC 1.3.1.9). Catalysed by enoyl-[acyl-carrier protein] reductase I: F1611_06355; enoyl-[acyl-carrier protein] reductase II: F1611_01445. Alternatively: Tetradecanoyl-[acp] + NADP+ <=> trans-Tetradec-2-enoyl-[acp] + NADPH + H+ (R04967, EC 1.3.1.10). Catalysed by enoyl-[acyl-carrier protein] reductase I: F1611_06355.
Step 25: Tetradecanoyl-[acp] + Malonyl-[acyl-carrier protein] <=> 3-Oxohexadecanoyl-[acp]. Tetradecanoyl-[acp] + Malonyl-[acyl-carrier protein] <=> 3-Oxohexadecanoyl-[acp] + CO2 + Acyl-carrier protein (R04968, EC 2.3.1.179). Catalysed by 3-oxoacyl-[acyl-carrier-protein] synthase II: fabF.
Step 26: 3-Oxohexadecanoyl-[acp] <=> (3R)-3-Hydroxypalmitoyl-[acyl-carrier protein]. (3R)-3-Hydroxypalmitoyl-[acyl-carrier protein] + NADP+ <=> 3-Oxohexadecanoyl-[acp] + NADPH + H+ (R04543, EC 1.1.1.100). Catalysed by 3-oxoacyl-[acyl-carrier protein] reductase: fabG, F1611_19245.
Step 27: (3R)-3-Hydroxypalmitoyl-[acyl-carrier protein] <=> trans-Hexadec-2-enoyl-[acp]. (3R)-3-Hydroxypalmitoyl-[acyl-carrier protein] <=> trans-Hexadec-2-enoyl-[acp] + H2O (R04544, EC 4.2.1.59). Catalysed by UDP-3-O-[3-hydroxymyristoyl] N-acetylglucosamine deacetylase / 3-hydroxyacyl-[acyl-carrier-protein] dehydratase: F1611_13615.
Step 28: trans-Hexadec-2-enoyl-[acp] <=> Hexadecanoyl-[acp]. Hexadecanoyl-[acp] + NAD+ <=> trans-Hexadec-2-enoyl-[acp] + NADH + H+ (R04969, EC 1.3.1.9). Catalysed by enoyl-[acyl-carrier protein] reductase I: F1611_06355; enoyl-[acyl-carrier protein] reductase II: F1611_01445. Alternatively: Hexadecanoyl-[acp] + NADP+ <=> trans-Hexadec-2-enoyl-[acp] + NADPH + H+ (R04970, EC 1.3.1.10). Catalysed by enoyl-[acyl-carrier protein] reductase I: F1611_06355.

[Tetrahydrofolate biosynthesis, GTP => THF (module M00126, complete in this genome)]
Step 1: GTP <=> Formamidopyrimidine nucleoside triphosphate. GTP + H2O <=> Formamidopyrimidine nucleoside triphosphate (R00428, EC 3.5.4.16). Catalysed by GTP cyclohydrolase IA: folE (F1611_11680).
Step 2: Formamidopyrimidine nucleoside triphosphate <=> 2,5-Diaminopyrimidine nucleoside triphosphate. Formamidopyrimidine nucleoside triphosphate + H2O <=> 2,5-Diaminopyrimidine nucleoside triphosphate + Formate (R05046, EC 3.5.4.16). Catalysed by GTP cyclohydrolase IA: folE.
Step 3: 2,5-Diaminopyrimidine nucleoside triphosphate <=> 2,5-Diamino-6-(5'-triphosphoryl-3',4'-trihydroxy-2'-oxopentyl)-amino-4-oxopyrimidine (R05048, EC 3.5.4.16). Catalysed by GTP cyclohydrolase IA: folE.
Step 4: 2,5-Diamino-6-(5'-triphosphoryl-3',4'-trihydroxy-2'-oxopentyl)-amino-4-oxopyrimidine <=> 7,8-Dihydroneopterin 3'-triphosphate. 7,8-Dihydroneopterin 3'-triphosphate + H2O <=> 2,5-Diamino-6-(5'-triphosphoryl-3',4'-trihydroxy-2'-oxopentyl)-amino-4-oxopyrimidine (R04639, EC 3.5.4.16). Catalysed by GTP cyclohydrolase IA: folE.
Step 5: 7,8-Dihydroneopterin 3'-triphosphate <=> Dihydroneopterin phosphate. Reaction R04638. No gene is listed for this step.
Step 6: Dihydroneopterin phosphate <=> 7,8-Dihydroneopterin. Reaction R04621. No gene is listed for this step.
* Alternative to steps 5-6: 7,8-Dihydroneopterin 3'-triphosphate <=> 7,8-Dihydroneopterin. 7,8-Dihydroneopterin 3'-triphosphate + 3 H2O <=> 7,8-Dihydroneopterin + 3 Orthophosphate (R04620, EC 3.1.3.1). Catalysed by alkaline phosphatase: F1611_10470, F1611_13070.
Step 7: 7,8-Dihydroneopterin <=> 6-(Hydroxymethyl)-7,8-dihydropterin. 7,8-Dihydroneopterin <=> Glycolaldehyde + 6-(Hydroxymethyl)-7,8-dihydropterin (R03504, EC 4.1.2.25). Catalysed by 7,8-dihydroneopterin aldolase/epimerase/oxygenase: folB (F1611_12555).
Step 8: 6-(Hydroxymethyl)-7,8-dihydropterin <=> 6-Hydroxymethyl-7,8-dihydropterin diphosphate. ATP + 6-(Hydroxymethyl)-7,8-dihydropterin <=> AMP + 6-Hydroxymethyl-7,8-dihydropterin diphosphate (R03503, EC 2.7.6.3). Catalysed by 2-amino-4-hydroxy-6-hydroxymethyldihydropteridine diphosphokinase: folK (F1611_12320).
Step 9: From the product of step 7: 6-(Hydroxymethyl)-7,8-dihydropterin <=> Dihydropteroate. 6-(Hydroxymethyl)-7,8-dihydropterin + 4-Aminobenzoate <=> Dihydropteroate + H2O (R03066, EC 2.5.1.15). Catalysed by dihydropteroate synthase: folP (F1611_08300).
Step 10: From the product of step 8: 6-Hydroxymethyl-7,8-dihydropterin diphosphate <=> Dihydropteroate. 6-Hydroxymethyl-7,8-dihydropterin diphosphate + 4-Aminobenzoate <=> Diphosphate + Dihydropteroate (R03067, EC 2.5.1.15). Catalysed by dihydropteroate synthase: folP.
Step 11: Dihydropteroate <=> Dihydrofolate. ATP + Dihydropteroate + L-Glutamate <=> ADP + Orthophosphate + Dihydrofolate (R02237, EC 6.3.2.12, 6.3.2.17). Catalysed by dihydrofolate synthase / folylpolyglutamate synthase: F1611_05230.
Step 12: Dihydrofolate <=> Tetrahydrofolate. Tetrahydrofolate + NAD+ <=> Dihydrofolate + NADH + H+ (R00936, EC 1.5.1.3). Catalysed by dihydrofolate reductase: F1611_01205. Alternatively: Tetrahydrofolate + NADP+ <=> Dihydrofolate + NADPH + H+ (R00939, EC 1.5.1.3). Catalysed by dihydrofolate reductase: F1611_01205.

[Pentose phosphate pathway (Pentose phosphate cycle) (module M00004, complete in this genome)]
Step 1: beta-D-Glucose 6-phosphate <=> D-Glucono-1,5-lactone 6-phosphate. beta-D-Glucose 6-phosphate + NADP+ <=> D-Glucono-1,5-lactone 6-phosphate + NADPH + H+ (R02736, EC 1.1.1.363, 1.1.1.49). Catalysed by glucose-6-phosphate 1-dehydrogenase: zwf (F1611_12205). Alternatively: beta-D-Glucose 6-phosphate + NAD+ <=> D-Glucono-1,5-lactone 6-phosphate + NADH + H+ (R10907, EC 1.1.1.363). Catalysed by glucose-6-phosphate 1-dehydrogenase: zwf.
Step 2: D-Glucono-1,5-lactone 6-phosphate <=> 6-Phospho-D-gluconate. D-Glucono-1,5-lactone 6-phosphate + H2O <=> 6-Phospho-D-gluconate (R02035, EC 3.1.1.31). Catalysed by 6-phosphogluconolactonase: pgl (F1611_08710).
Step 3: 6-Phospho-D-gluconate <=> D-Ribulose 5-phosphate. 6-Phospho-D-gluconate + NADP+ <=> D-Ribulose 5-phosphate + CO2 + NADPH + H+ (R01528, EC 1.1.1.44). Catalysed by 6-phosphogluconate dehydrogenase: gnd (F1611_12210). Alternatively: 6-Phospho-D-gluconate + NAD+ <=> D-Ribulose 5-phosphate + CO2 + NADH + H+ (R10221, EC 1.1.1.343). Catalysed by 6-phosphogluconate dehydrogenase: gnd.
Step 4: D-Ribulose 5-phosphate <=> D-Xylulose 5-phosphate (R01529, EC 5.1.3.1). Catalysed by ribulose-phosphate 3-epimerase: F1611_06900.
Step 5: From the product of step 3: D-Ribulose 5-phosphate <=> D-Ribose 5-phosphate. D-Ribose 5-phosphate <=> D-Ribulose 5-phosphate (R01056, EC 5.3.1.6). Catalysed by ribose 5-phosphate isomerase B: rpiB (F1611_18520).
Step 6: D-Ribose 5-phosphate + D-Xylulose 5-phosphate <=> Sedoheptulose 7-phosphate + D-Glyceraldehyde 3-phosphate. Sedoheptulose 7-phosphate + D-Glyceraldehyde 3-phosphate <=> D-Ribose 5-phosphate + D-Xylulose 5-phosphate (R01641, EC 2.2.1.1). Catalysed by transketolase: F1611_06990.
Step 7: Sedoheptulose 7-phosphate + D-Glyceraldehyde 3-phosphate <=> D-Erythrose 4-phosphate + D-Fructose 6-phosphate (R08575, EC 2.2.1.2). Catalysed by transaldolase: fsa (F1611_11515).
Step 8: D-Erythrose 4-phosphate + D-Xylulose 5-phosphate <=> D-Fructose 6-phosphate + D-Glyceraldehyde 3-phosphate. D-Fructose 6-phosphate + D-Glyceraldehyde 3-phosphate <=> D-Erythrose 4-phosphate + D-Xylulose 5-phosphate (R01067, EC 2.2.1.1). Catalysed by transketolase: F1611_06990.
Step 9: D-Fructose 6-phosphate <=> alpha-D-Glucose 6-phosphate. alpha-D-Glucose 6-phosphate <=> D-Fructose 6-phosphate (R13199, EC 5.3.1.9). Catalysed by glucose-6-phosphate isomerase: F1611_08005.
Step 10: alpha-D-Glucose 6-phosphate <=> beta-D-Glucose 6-phosphate (R02739, EC 5.3.1.9). Catalysed by glucose-6-phosphate isomerase: F1611_08005.

[Histidine biosynthesis, PRPP => histidine (module M00026, complete in this genome)]
Step 1: 5-Phospho-alpha-D-ribose 1-diphosphate <=> 1-(5-Phospho-D-ribosyl)-ATP. 1-(5-Phospho-D-ribosyl)-ATP + Diphosphate <=> ATP + 5-Phospho-alpha-D-ribose 1-diphosphate (R01071, EC 2.4.2.17). Catalysed by ATP phosphoribosyltransferase: F1611_02725.
Step 2: 1-(5-Phospho-D-ribosyl)-ATP <=> Phosphoribosyl-AMP. 1-(5-Phospho-D-ribosyl)-ATP + H2O <=> Phosphoribosyl-AMP + Diphosphate (R04035, EC 3.6.1.31). Catalysed by phosphoribosyl-AMP cyclohydrolase / phosphoribosyl-ATP pyrophosphohydrolase: F1611_02760.
Step 3: Phosphoribosyl-AMP <=> 5-(5-Phospho-D-ribosylaminoformimino)-1-(5-phosphoribosyl)-imidazole-4-carboxamide. Phosphoribosyl-AMP + H2O <=> 5-(5-Phospho-D-ribosylaminoformimino)-1-(5-phosphoribosyl)-imidazole-4-carboxamide (R04037, EC 3.5.4.19). Catalysed by phosphoribosyl-AMP cyclohydrolase / phosphoribosyl-ATP pyrophosphohydrolase: F1611_02760.
Step 4: 5-(5-Phospho-D-ribosylaminoformimino)-1-(5-phosphoribosyl)-imidazole-4-carboxamide <=> N-(5'-Phospho-D-1'-ribulosylformimino)-5-amino-1-(5''-phospho-D-ribosyl)-4-imidazolecarboxamide (R04640, EC 5.3.1.16). Catalysed by phosphoribosylformimino-5-aminoimidazole carboxamide ribotide isomerase: F1611_02750.
Step 5: N-(5'-Phospho-D-1'-ribulosylformimino)-5-amino-1-(5''-phospho-D-ribosyl)-4-imidazolecarboxamide <=> D-erythro-1-(Imidazol-4-yl)glycerol 3-phosphate. N-(5'-Phospho-D-1'-ribulosylformimino)-5-amino-1-(5''-phospho-D-ribosyl)-4-imidazolecarboxamide + L-Glutamine <=> D-erythro-1-(Imidazol-4-yl)glycerol 3-phosphate + 1-(5'-Phosphoribosyl)-5-amino-4-imidazolecarboxamide + L-Glutamate (R04558, EC 4.3.2.10). Catalysed by imidazole glycerol-phosphate synthase subunit HisF: hisF (F1611_02755); imidazole glycerol-phosphate synthase subunit HisH: hisH (F1611_02745).
Step 6: D-erythro-1-(Imidazol-4-yl)glycerol 3-phosphate <=> 3-(Imidazol-4-yl)-2-oxopropyl phosphate. D-erythro-1-(Imidazol-4-yl)glycerol 3-phosphate <=> 3-(Imidazol-4-yl)-2-oxopropyl phosphate + H2O (R03457, EC 4.2.1.19). Catalysed by imidazoleglycerol-phosphate dehydratase / histidinol-phosphatase: hisB (F1611_02740).
Step 7: 3-(Imidazol-4-yl)-2-oxopropyl phosphate <=> L-Histidinol phosphate. L-Histidinol phosphate + 2-Oxoglutarate <=> 3-(Imidazol-4-yl)-2-oxopropyl phosphate + L-Glutamate (R03243, EC 2.6.1.9). Catalysed by histidinol-phosphate aminotransferase: F1611_01225, hisC (F1611_02735).
Step 8: L-Histidinol phosphate <=> L-Histidinol. L-Histidinol phosphate + H2O <=> L-Histidinol + Orthophosphate (R03013, EC 3.1.3.15). Catalysed by imidazoleglycerol-phosphate dehydratase / histidinol-phosphatase: hisB; histidinol-phosphatase (PHP family): F1611_03730.
Step 9: L-Histidinol <=> L-Histidinal. L-Histidinol + NAD+ <=> L-Histidinal + NADH + H+ (R03012, EC 1.1.1.23). Catalysed by histidinol dehydrogenase: hisD (F1611_02730).
Step 10: L-Histidinal <=> L-Histidine. L-Histidinal + H2O + NAD+ <=> L-Histidine + NADH + H+ (R01163, EC 1.1.1.23). Catalysed by histidinol dehydrogenase: hisD.

[Glycolysis (Embden-Meyerhof pathway), glucose => pyruvate (module M00001, complete in this genome)]
Step 1: alpha-D-Glucose <=> alpha-D-Glucose 6-phosphate. ATP + alpha-D-Glucose <=> ADP + alpha-D-Glucose 6-phosphate (R01786, EC 2.7.1.2). Catalysed by glucokinase: F1611_01285, F1611_03970.
Step 2: alpha-D-Glucose 6-phosphate <=> D-Fructose 6-phosphate. Reaction R13199 (F1611_08005), as in step 9 of module M00004.
Step 3: D-Fructose 6-phosphate <=> D-Fructose 1,6-bisphosphate. ATP + D-Fructose 6-phosphate <=> ADP + D-Fructose 1,6-bisphosphate (R00756, EC 2.7.1.11). Catalysed by 6-phosphofructokinase 1: pfkA (F1611_10355); ATP-dependent phosphofructokinase / diphosphate-dependent phosphofructokinase: F1611_11550.
Step 4: D-Fructose 1,6-bisphosphate <=> Glycerone phosphate + D-Glyceraldehyde 3-phosphate (R01068, EC 4.1.2.13). Catalysed by fructose-bisphosphate aldolase, class II: F1611_18920; fructose-bisphosphate aldolase, class I: F1611_02415.
Step 5: Glycerone phosphate <=> D-Glyceraldehyde 3-phosphate. D-Glyceraldehyde 3-phosphate <=> Glycerone phosphate (R01015, EC 5.3.1.1). Catalysed by triosephosphate isomerase (TIM): F1611_08315.
Step 6: D-Glyceraldehyde 3-phosphate <=> 3-Phospho-D-glyceroyl phosphate. D-Glyceraldehyde 3-phosphate + Orthophosphate + NAD+ <=> 3-Phospho-D-glyceroyl phosphate + NADH + H+ (R01061, EC 1.2.1.12). Catalysed by glyceraldehyde 3-phosphate dehydrogenase (phosphorylating): gap (F1611_03760).
Step 7: 3-Phospho-D-glyceroyl phosphate <=> 3-Phospho-D-glycerate. ATP + 3-Phospho-D-glycerate <=> ADP + 3-Phospho-D-glyceroyl phosphate (R01512, EC 2.7.2.3). Catalysed by phosphoglycerate kinase: F1611_18490.
Step 8: 3-Phospho-D-glycerate <=> 2-Phospho-D-glycerate. 2-Phospho-D-glycerate <=> 3-Phospho-D-glycerate (R01518, EC 5.4.2.11, 5.4.2.12). Catalysed by 2,3-bisphosphoglycerate-dependent phosphoglycerate mutase: gpmA (F1611_10265); 2,3-bisphosphoglycerate-independent phosphoglycerate mutase: F1611_13805.
Step 9: 2-Phospho-D-glycerate <=> Phosphoenolpyruvate. 2-Phospho-D-glycerate <=> Phosphoenolpyruvate + H2O (R00658, EC 4.2.1.11). Catalysed by enolase 1/2/3: F1611_14265.
Step 10: Phosphoenolpyruvate <=> Pyruvate. ATP + Pyruvate <=> ADP + Phosphoenolpyruvate (R00200, EC 2.7.1.40). Catalysed by pyruvate kinase: pyk (F1611_03390).

[Cobalamin biosynthesis, cobyrinate a,c-diamide => cobalamin (module M00122, complete in this genome)]
Step 1: Cob(II)yrinate a,c diamide <=> Adenosyl cobyrinate a,c diamide. 2 ATP + 2 Cob(II)yrinate a,c diamide + [Reduced NADPH---hemoprotein reductase] <=> 2 Triphosphate + 2 Adenosyl cobyrinate a,c diamide + [Oxidized NADPH---hemoprotein reductase] (R12184, EC 2.5.1.17). Catalysed by cob(I)alamin adenosyltransferase: F1611_00510, F1611_18845.
Step 2: Adenosyl cobyrinate a,c diamide <=> Adenosyl cobyrinate hexaamide. Adenosyl cobyrinate a,c diamide + 4 L-Glutamine + 4 ATP + 4 H2O <=> Adenosyl cobyrinate hexaamide + 4 L-Glutamate + 4 Orthophosphate + 4 ADP (R05225, EC 6.3.5.10). Catalysed by adenosylcobyric acid synthase: F1611_18840.
Step 3: Adenosyl cobyrinate hexaamide <=> Adenosyl cobinamide. ATP + Adenosyl cobyrinate hexaamide + (R)-1-Aminopropan-2-ol <=> ADP + Orthophosphate + Adenosyl cobinamide (R07302, EC 6.3.1.10). Catalysed by adenosylcobinamide-phosphate synthase: cobD (F1611_18830).
Step 4: Adenosyl cobinamide <=> Adenosyl cobinamide phosphate. Adenosyl cobinamide + ATP <=> Adenosyl cobinamide phosphate + ADP (R05221, EC 2.7.1.156). Catalysed by adenosylcobinamide kinase / adenosylcobinamide-phosphate guanylyltransferase: F1611_18855. Alternatively: Adenosyl cobinamide + GTP <=> Adenosyl cobinamide phosphate + GDP (R06558, EC 2.7.1.156). Catalysed by adenosylcobinamide kinase / adenosylcobinamide-phosphate guanylyltransferase: F1611_18855.
* Alternative to steps 3-4: Adenosyl cobyrinate hexaamide <=> Adenosyl cobinamide phosphate. Adenosyl cobyrinate hexaamide + D-1-Aminopropan-2-ol O-phosphate + ATP <=> Adenosyl cobinamide phosphate + ADP + Orthophosphate (R06529, EC 6.3.1.10). Catalysed by adenosylcobinamide-phosphate synthase: cobD.
Step 5: Adenosyl cobinamide phosphate <=> Adenosine-GDP-cobinamide. Adenosyl cobinamide phosphate + GTP <=> Adenosine-GDP-cobinamide + Diphosphate (R05222, EC 2.7.7.62). Catalysed by adenosylcobinamide kinase / adenosylcobinamide-phosphate guanylyltransferase: F1611_18855.
Step 6: New starting compound: Dimethylbenzimidazole <=> N1-(5-Phospho-alpha-D-ribosyl)-5,6-dimethylbenzimidazole. Nicotinate D-ribonucleotide + Dimethylbenzimidazole <=> Nicotinate + N1-(5-Phospho-alpha-D-ribosyl)-5,6-dimethylbenzimidazole + H+ (R04148, EC 2.4.2.21). Catalysed by nicotinate-nucleotide--dimethylbenzimidazole phosphoribosyltransferase: cobT (F1611_18860).
Step 7: N1-(5-Phospho-alpha-D-ribosyl)-5,6-dimethylbenzimidazole <=> alpha-Ribazole. N1-(5-Phospho-alpha-D-ribosyl)-5,6-dimethylbenzimidazole + H2O <=> alpha-Ribazole + Orthophosphate (R04594, EC 3.1.3.73). Catalysed by alpha-ribazole phosphatase: cobC (F1611_18905).
Step 8: Adenosine-GDP-cobinamide + alpha-Ribazole <=> Cobamide coenzyme. Cobamide coenzyme + GMP <=> Adenosine-GDP-cobinamide + alpha-Ribazole (R05223, EC 2.7.8.26). Catalysed by adenosylcobinamide-GDP ribazoletransferase: cobS (F1611_18870).

[Gluconeogenesis, oxaloacetate => fructose-6P (module M00003, complete in this genome)]
Step 1: Oxaloacetate <=> Phosphoenolpyruvate. ATP + Oxaloacetate <=> ADP + Phosphoenolpyruvate + CO2 (R00341, EC 4.1.1.49). Catalysed by phosphoenolpyruvate carboxykinase (ATP): pckA (F1611_13605).
Step 2: Phosphoenolpyruvate <=> 2-Phospho-D-glycerate. Reaction R00658 (F1611_14265), as in step 9 of module M00001.
Step 3: 2-Phospho-D-glycerate <=> 3-Phospho-D-glycerate. Reaction R01518 (gpmA, F1611_13805), as in step 8 of module M00001.
Step 4: 3-Phospho-D-glycerate <=> 3-Phospho-D-glyceroyl phosphate. Reaction R01512 (F1611_18490), as in step 7 of module M00001.
Step 5: 3-Phospho-D-glyceroyl phosphate <=> D-Glyceraldehyde 3-phosphate. Reaction R01061 (gap), as in step 6 of module M00001.
Step 6: D-Glyceraldehyde 3-phosphate <=> Glycerone phosphate. Reaction R01015 (F1611_08315), as in step 5 of module M00001.
Step 7: Glycerone phosphate + D-Glyceraldehyde 3-phosphate <=> D-Fructose 1,6-bisphosphate. Reaction R01068 (F1611_18920, F1611_02415), as in step 4 of module M00001.
Step 8: D-Fructose 1,6-bisphosphate <=> D-Fructose 6-phosphate. D-Fructose 1,6-bisphosphate + H2O <=> D-Fructose 6-phosphate + Orthophosphate (R00762, EC 3.1.3.11). Catalysed by fructose-1,6-bisphosphatase I: F1611_14775.

[PreQ1 biosynthesis, GTP => 7-Aminomethyl-7-deazaguanine (module M00988, complete in this genome)]
Step 1: GTP <=> Formamidopyrimidine nucleoside triphosphate. Reaction R00428 (folE), as in step 1 of module M00126.
Step 2: Formamidopyrimidine nucleoside triphosphate <=> 2,5-Diaminopyrimidine nucleoside triphosphate. Reaction R05046 (folE), as in step 2 of module M00126.
Step 3: 2,5-Diaminopyrimidine nucleoside triphosphate <=> 2,5-Diamino-6-(5'-triphosphoryl-3',4'-trihydroxy-2'-oxopentyl)-amino-4-oxopyrimidine. Reaction R05048 (folE), as in step 3 of module M00126.
Step 4: 2,5-Diamino-6-(5'-triphosphoryl-3',4'-trihydroxy-2'-oxopentyl)-amino-4-oxopyrimidine <=> 7,8-Dihydroneopterin 3'-triphosphate. Reaction R04639 (folE), as in step 4 of module M00126.
Step 5: 7,8-Dihydroneopterin 3'-triphosphate <=> 6-Carboxy-5,6,7,8-tetrahydropterin. 7,8-Dihydroneopterin 3'-triphosphate + H2O <=> 6-Carboxy-5,6,7,8-tetrahydropterin + Acetaldehyde + Triphosphate (R09959, EC 4.1.2.50). Catalysed by 6-pyruvoyltetrahydropterin/6-carboxytetrahydropterin synthase: F1611_07580.
Step 6: 6-Carboxy-5,6,7,8-tetrahydropterin <=> 7-Carboxy-7-carbaguanine. 6-Carboxy-5,6,7,8-tetrahydropterin <=> 7-Carboxy-7-carbaguanine + Ammonia (R10002, EC 4.3.99.3). Catalysed by 7-carboxy-7-deazaguanine synthase: F1611_07585.
Step 7: 7-Carboxy-7-carbaguanine <=> 7-Cyano-7-carbaguanine. 2 ATP + Ammonia + 7-Carboxy-7-carbaguanine <=> 2 AMP + 2 Diphosphate + 7-Cyano-7-carbaguanine (R09978, EC 6.3.4.20). Catalysed by 7-cyano-7-deazaguanine synthase: queC (F1611_07575).
Step 8: 7-Cyano-7-carbaguanine <=> 7-Aminomethyl-7-carbaguanine. 7-Aminomethyl-7-carbaguanine + 2 NADP+ <=> 7-Cyano-7-carbaguanine + 2 NADPH + 2 H+ (R07605, EC 1.7.1.13). Catalysed by 7-cyano-7-deazaguanine reductase: F1611_07905.

[Lysine biosynthesis, DAP dehydrogenase pathway, aspartate => lysine (module M00526, complete in this genome)]
Step 1: L-Aspartate <=> 4-Phospho-L-aspartate. ATP + L-Aspartate <=> ADP + 4-Phospho-L-aspartate (R00480, EC 2.7.2.4). Catalysed by aspartate kinase: F1611_11570, F1611_14790.
Step 2: 4-Phospho-L-aspartate <=> L-Aspartate 4-semialdehyde. L-Aspartate 4-semialdehyde + Orthophosphate + NADP+ <=> 4-Phospho-L-aspartate + NADPH + H+ (R02291, EC 1.2.1.11). Catalysed by aspartate-semialdehyde dehydrogenase: F1611_18705.
Step 3: L-Aspartate 4-semialdehyde <=> (2S,4S)-4-Hydroxy-2,3,4,5-tetrahydrodipicolinate. L-Aspartate 4-semialdehyde + Pyruvate <=> (2S,4S)-4-Hydroxy-2,3,4,5-tetrahydrodipicolinate + H2O (R10147, EC 4.3.3.7). Catalysed by 4-hydroxy-tetrahydrodipicolinate synthase: F1611_11715.
Step 4: (2S,4S)-4-Hydroxy-2,3,4,5-tetrahydrodipicolinate <=> 2,3,4,5-Tetrahydrodipicolinate. 2,3,4,5-Tetrahydrodipicolinate + NAD+ + H2O <=> (2S,4S)-4-Hydroxy-2,3,4,5-tetrahydrodipicolinate + NADH + H+ (R04198, EC 1.17.1.8). Catalysed by 4-hydroxy-tetrahydrodipicolinate reductase: dapB (F1611_05265). Alternatively: 2,3,4,5-Tetrahydrodipicolinate + NADP+ + H2O <=> (2S,4S)-4-Hydroxy-2,3,4,5-tetrahydrodipicolinate + NADPH + H+ (R04199, EC 1.17.1.8). Catalysed by 4-hydroxy-tetrahydrodipicolinate reductase: dapB.
Step 5: 2,3,4,5-Tetrahydrodipicolinate <=> L-2-Amino-6-oxoheptanedioate. L-2-Amino-6-oxoheptanedioate <=> 2,3,4,5-Tetrahydrodipicolinate + H2O (R04336). Non-enzymatic.
Step 6: L-2-Amino-6-oxoheptanedioate <=> meso-2,6-Diaminoheptanedioate. meso-2,6-Diaminoheptanedioate + NADP+ + H2O <=> L-2-Amino-6-oxoheptanedioate + Ammonia + NADPH + H+ (R02755, EC 1.4.1.16). Catalysed by diaminopimelate dehydrogenase: F1611_16790.
Step 7: meso-2,6-Diaminoheptanedioate <=> L-Lysine. meso-2,6-Diaminoheptanedioate <=> L-Lysine + CO2 (R00451, EC 4.1.1.20). Catalysed by diaminopimelate decarboxylase: lysA (F1611_11575).

[De novo pyrimidine biosynthesis, glutamine (+ PRPP) => UMP (module M00051, complete in this genome)]
Step 1: L-Glutamine <=> Carbamoyl phosphate. 2 ATP + L-Glutamine + HCO3- + H2O <=> 2 ADP + Orthophosphate + L-Glutamate + Carbamoyl phosphate (R00575, EC 6.3.5.5). Catalysed by carbamoyl-phosphate synthase large subunit: carB (F1611_16435); carbamoyl-phosphate synthase small subunit: carA (F1611_16430).
Step 2: Carbamoyl phosphate <=> N-Carbamoyl-L-aspartate. Carbamoyl phosphate + L-Aspartate <=> Orthophosphate + N-Carbamoyl-L-aspartate (R01397, EC 2.1.3.2). Catalysed by aspartate carbamoyltransferase catalytic subunit: pyrB (F1611_10615); aspartate carbamoyltransferase regulatory subunit: F1611_10610.
Step 3: N-Carbamoyl-L-aspartate <=> (S)-Dihydroorotate. (S)-Dihydroorotate + H2O <=> N-Carbamoyl-L-aspartate (R01993, EC 3.5.2.3). Catalysed by dihydroorotase: F1611_00535.
Step 4: (S)-Dihydroorotate <=> Orotate. (S)-Dihydroorotate + Fumarate <=> Orotate + Succinate (R01867, EC 1.3.98.1). Catalysed by dihydroorotate dehydrogenase (fumarate): F1611_04860. Alternatively: (S)-Dihydroorotate + NAD+ <=> Orotate + H+ + NADH (R01869, EC 1.3.1.14). Catalysed by dihydroorotate dehydrogenase electron transfer subunit: F1611_06685; dihydroorotate dehydrogenase (NAD+) catalytic subunit: F1611_06680.
Step 5: Orotate + 5-Phospho-alpha-D-ribose 1-diphosphate <=> Orotidine 5'-phosphate. Orotidine 5'-phosphate + Diphosphate <=> Orotate + 5-Phospho-alpha-D-ribose 1-diphosphate (R01870, EC 2.4.2.10). Catalysed by orotate phosphoribosyltransferase: F1611_11775.
Step 6: Orotidine 5'-phosphate <=> UMP. Orotidine 5'-phosphate <=> UMP + CO2 (R00965, EC 4.1.1.23). Catalysed by orotidine-5'-phosphate decarboxylase: pyrF (F1611_11955).

[NAD biosynthesis, aspartate => quinolinate => NAD (module M00115, complete in this genome)]
Step 1: L-Aspartate <=> Iminoaspartate. L-Aspartate + Oxygen <=> Iminoaspartate + Hydrogen peroxide (R00481, EC 1.4.3.16). Catalysed by L-aspartate oxidase: nadB (F1611_07860).
Step 2: Iminoaspartate <=> Quinolinate. Quinolinate + 2 H2O + Orthophosphate <=> Iminoaspartate + Glycerone phosphate (R04292, EC 2.5.1.72). Catalysed by quinolinate synthase: nadA (F1611_07870).
Step 3: Quinolinate <=> Nicotinate D-ribonucleotide. Nicotinate D-ribonucleotide + Diphosphate + CO2 <=> Quinolinate + 5-Phospho-alpha-D-ribose 1-diphosphate (R03348, EC 2.4.2.19). Catalysed by nicotinate-nucleotide pyrophosphorylase (carboxylating): nadC (F1611_07865).
Step 4: Nicotinate D-ribonucleotide <=> Deamino-NAD+. ATP + Nicotinate D-ribonucleotide <=> Diphosphate + Deamino-NAD+ (R03005, EC 2.7.7.18). Catalysed by nicotinate-nucleotide adenylyltransferase: F1611_15175.
Step 5: Deamino-NAD+ <=> NAD+. ATP + Deamino-NAD+ + L-Glutamine + H2O <=> AMP + Diphosphate + NAD+ + L-Glutamate (R00257, EC 6.3.5.1). Catalysed by NAD+ synthase (glutamine-hydrolysing): F1611_01145.

[Coenzyme A biosynthesis, pantothenate => CoA (module M00120, complete in this genome)]
Step 1: Pantothenate <=> D-4'-Phosphopantothenate. ATP + Pantothenate <=> ADP + D-4'-Phosphopantothenate (R03018, EC 2.7.1.33). Catalysed by type III pantothenate kinase: F1611_13870.
Step 2: D-4'-Phosphopantothenate <=> (R)-4'-Phosphopantothenoyl-L-cysteine. CTP + D-4'-Phosphopantothenate + L-Cysteine <=> CMP + Diphosphate + (R)-4'-Phosphopantothenoyl-L-cysteine (R04231, EC 6.3.2.5). Catalysed by phosphopantothenoylcysteine decarboxylase / phosphopantothenate---cysteine ligase: coaBC (F1611_10620).
Step 3: (R)-4'-Phosphopantothenoyl-L-cysteine <=> Pantetheine 4'-phosphate. (R)-4'-Phosphopantothenoyl-L-cysteine <=> Pantetheine 4'-phosphate + CO2 (R03269, EC 4.1.1.36). Catalysed by phosphopantothenoylcysteine decarboxylase / phosphopantothenate---cysteine ligase: coaBC.
Step 4: Pantetheine 4'-phosphate <=> Dephospho-CoA. ATP + Pantetheine 4'-phosphate <=> Diphosphate + Dephospho-CoA (R03035, EC 2.7.7.3). Catalysed by pantetheine-phosphate adenylyltransferase: coaD (F1611_11635).
